Organism: Agrobacterium tumefaciens F2
Category: Metabolite Pathway / Metabolic
Propagated by homology from SMP0000905

## Description
The synthesis of amino sugars and nucleotide sugars starts with the phosphorylation of N-Acetylmuramic acid (MurNac) through its transport from the periplasmic space to the cytoplasm. Once in the cytoplasm, MurNac and water undergo a reversible reaction through a N-acetylmuramic acid 6-phosphate etherase, producing a D-lactic acid and N-Acetyl-D-Glucosamine 6-phosphate. This latter compound can also be introduced into the cytoplasm through a phosphorylating PTS permase in the inner membrane that allows for the transport of N-Acetyl-D-glucosamine from the periplasmic space. N-Acetyl-D-Glucosamine 6-phosphate can also be obtained from chitin dependent reactions. Chitin is hydrated through a bifunctional chitinase to produce chitobiose. This in turn gets hydrated by a beta-hexosaminidase to produce N-acetyl-D-glucosamine. The latter undergoes an atp dependent phosphorylation leading to the production of N-Acetyl-D-Glucosamine 6-phosphate. N-Acetyl-D-Glucosamine 6-phosphate is then be deacetylated in order to produce Glucosamine 6-phosphate through a N-acetylglucosamine-6-phosphate deacetylase. This compound can either be isomerized or deaminated into Beta-D-fructofuranose 6-phosphate through a glucosamine-fructose-6-phosphate aminotransferase and a glucosamine-6-phosphate deaminase respectively. Glucosamine 6-phosphate undergoes a reversible reaction to glucosamine 1 phosphate through a phosphoglucosamine mutase. This compound is then acetylated through a bifunctional protein glmU to produce a N-Acetyl glucosamine 1-phosphate. N-Acetyl glucosamine 1-phosphate enters the nucleotide sugar synthesis by reacting with UTP and hydrogen ion through a bifunctional protein glmU releasing pyrophosphate and a Uridine diphosphate-N-acetylglucosamine.This compound can either be isomerized into a UDP-N-acetyl-D-mannosamine or undergo a reaction with phosphoenolpyruvic acid through UDP-N-acetylglucosamine 1-carboxyvinyltransferase releasing a phosphate and a UDP-N-Acetyl-alpha-D-glucosamine-enolpyruvate. UDP-N-acetyl-D-mannosamine undergoes a NAD dependent dehydrogenation through a UDP-N-acetyl-D-mannosamine dehydrogenase, releasing NADH, a hydrogen ion and a UDP-N-Acetyl-alpha-D-mannosaminuronate, This compound is then used in the production of enterobacterial common antigens. UDP-N-Acetyl-alpha-D-glucosamine-enolpyruvate is reduced through a NADPH dependent UDP-N-acetylenolpyruvoylglucosamine reductase, releasing a NADP and a UDP-N-acetyl-alpha-D-muramate. The latter is also involved in the D-glutamine and D-glutamate metabolism.

Pathway: Amino Sugar and Nucleotide Sugar Metabolism I (SMP0435044)